One subsystem of EMBL GEMs Staphylococcus capitis subsp capitis AYP1020, a genome-scale metabolic model of Staphylococcus capitis subsp capitis AYP1020: 59 reactions and 7 genes.
The model file names no subsystems; reactions are grouped by the subsystem or pathway that their identifiers have in BiGG, VMH, KEGG or MetaCyc, so a group may be only a fragment of its pathway.

- 2-Acyl-sn-glycero-3-phosphoethanolamine (n-C12:0) + ATP + Dodecanoate (n-C12:0) → AMP + Phosphatidylethanolamine (didodecanoyl, n-C12:0) + Diphosphate in the cytosol. 2-acyl-glycerophospho-ethanolamine acyltransferase (n-C12:0), no gene assigned.
- 2-Acyl-sn-glycero-3-phosphoethanolamine (n-C14:1) + ATP + Tetradecenoate (n-C14:1) → AMP + Phosphatidylethanolamine (ditetradec-7-enoyl, n-C14:1) + Diphosphate in the cytosol. 2-acyl-glycerophospho-ethanolamine acyltransferase (n-C14:1), no gene assigned.
- 2-Acyl-sn-glycero-3-phosphoethanolamine (n-C16:1) + ATP + Hexadecenoate (n-C16:1) → AMP + Phosphatidylethanolamine (dihexadec-9enoyl, n-C16:1) + Diphosphate in the cytosol. 2-acyl-glycerophospho-ethanolamine acyltransferase (n-C16:1), no gene assigned.
- Dodecanoyl-ACP (n-C12:0ACP) + H+ + Phosphate → Acyl carrier protein + Dodecanoly-phosphate (n-C12:0) in the cytosol. Acyl-(acyl carrier protein):phosphate acyltransferase (C12:0), encoded by WP_002435190.1.
- Dodecanoly-phosphate (n-C12:0) + Glycerol 3-phosphate → 1-dodecanoyl-sn-glycerol 3-phosphate + H+ + Phosphate in the cytosol. Acyl-phosphate:glycerol-3-phosphate acyltransferase (C12:0), encoded by WP_002433567.1.
- 1-dodecanoyl-sn-glycerol 3-phosphate + Dodecanoyl-ACP (n-C12:0ACP) → Acyl carrier protein + 1,2-didodecanoyl-sn-glycerol 3-phosphate in the cytosol. 1-tetradecanoyl-sn-glycerol 3-phosphate O-acyltransferase (n-C12:0) (EC 2.3.1.51), no gene assigned.
- CTP + H+ + 1,2-didodecanoyl-sn-glycerol 3-phosphate → CDP-1,2-didodecanoylglycerol + Diphosphate in the cytosol. CDP-diacylglycerol synthetase (n-C12:0) (EC 2.7.7.41), encoded by WP_047796380.1.
- CDP-1,2-didodecanoylglycerol + H2O → CMP + 2 H+ + 1,2-didodecanoyl-sn-glycerol 3-phosphate in the cytosol. CDP-Diacylglycerol pyrophostatase (n-C12:0) (EC 3.6.1.26), no gene assigned.
- H+ + Myristoyl-ACP (n-C14:0ACP) + Phosphate → Acyl carrier protein + Tetradecanoyl-phosphate (n-C14:0) in the cytosol. Acyl-(acyl carrier protein):phosphate acyltransferase (C14:0), encoded by WP_002435190.1.
- Glycerol 3-phosphate + Tetradecanoyl-phosphate (n-C14:0) → 1-tetradecanoyl-sn-glycerol 3-phosphate + H+ + Phosphate in the cytosol. Acyl-phosphate:glycerol-3-phosphate acyltransferase (C14:0), encoded by WP_002433567.1.
- 1-tetradecanoyl-sn-glycerol 3-phosphate + Myristoyl-ACP (n-C14:0ACP) → Acyl carrier protein + 1,2-ditetradecanoyl-sn-glycerol 3-phosphate in the cytosol. 1-tetradecanoyl-sn-glycerol 3-phosphate O-acyltransferase (n-C14:0) (EC 2.3.1.51), no gene assigned.
- CTP + H+ + 1,2-ditetradecanoyl-sn-glycerol 3-phosphate → CDP-1,2-ditetradecanoylglycerol + Diphosphate in the cytosol. CDP-diacylglycerol synthetase (n-C14:0) (EC 2.7.7.41), encoded by WP_047796380.1.
- CDP-1,2-ditetradecanoylglycerol + L-Serine → CMP + H+ + Phosphatidylserine (ditetradecanoyl, n-C14:0) in the cytosol. Phosphatidylserine syntase (n-C14:0), no gene assigned.
- H+ + Phosphatidylserine (ditetradecanoyl, n-C14:0) → CO2 + Phosphatidylethanolamine (ditetradecanoyl, n-C14:0) in the cytosol. Phosphatidylserine decarboxylase (n-C14:0), no gene assigned.
- H+ + Palmitoyl-ACP (n-C16:0ACP) + Phosphate → Acyl carrier protein + Hexadecanoyl-phosphate (n-C16:0) in the cytosol. Acyl-(acyl carrier protein):phosphate acyltransferase (C16:0), encoded by WP_002435190.1.
- Glycerol 3-phosphate + Hexadecanoyl-phosphate (n-C16:0) → 1-hexadecanoyl-sn-glycerol 3-phosphate + H+ + Phosphate in the cytosol. Acyl-phosphate:glycerol-3-phosphate acyltransferase (C16:0), encoded by WP_002433567.1.
- 1-hexadecanoyl-sn-glycerol 3-phosphate + Palmitoyl-ACP (n-C16:0ACP) → Acyl carrier protein + 1,2-dihexadecanoyl-sn-glycerol 3-phosphate in the cytosol. 1-hexadecanoyl-sn-glycerol 3-phosphate O-acyltransferase (n-C16:0) (EC 2.3.1.51), no gene assigned.
- CTP + H+ + 1,2-dihexadecanoyl-sn-glycerol 3-phosphate → CDP-1,2-dihexadecanoylglycerol + Diphosphate in the cytosol. CDP-diacylglycerol synthetase (n-C16:0) (EC 2.7.7.41), encoded by WP_047796380.1.
- CDP-1,2-dihexadecanoylglycerol + L-Serine → CMP + H+ + Phosphatidylserine (dihexadecanoyl, n-C16:0) in the cytosol. Phosphatidylserine syntase (n-C16:0) (EC 2.7.8.8), no gene assigned.
- H+ + Phosphatidylserine (dihexadecanoyl, n-C16:0) → CO2 + Phosphatidylethanolamine (dihexadecanoyl, n-C16:0) in the cytosol. Phosphatidylserine decarboxylase (n-C16:0) (EC 4.1.1.65), no gene assigned.
- H+ + Octadecanoyl-ACP (n-C18:0ACP) + Phosphate → Acyl carrier protein + Octadecanoyl-phosphate (n-C18:0) in the cytosol. Acyl-(acyl carrier protein):phosphate acyltransferase (C18:0), encoded by WP_002435190.1.
- Glycerol 3-phosphate + Octadecanoyl-phosphate (n-C18:0) → 1-octadecanoyl-sn-glycerol 3-phosphate + H+ + Phosphate in the cytosol. Acyl-phosphate:glycerol-3-phosphate acyltransferase (C18:0), encoded by WP_002433567.1.
- 1-octadecanoyl-sn-glycerol 3-phosphate + Octadecanoyl-ACP (n-C18:0ACP) → Acyl carrier protein + 1,2-dioctadecanoyl-sn-glycerol 3-phosphate in the cytosol. 1-octadecanoyl-sn-glycerol 3-phosphate O-acyltransferase (n-C18:0) (EC 2.3.1.51), no gene assigned.
- CTP + H+ + 1,2-dioctadecanoyl-sn-glycerol 3-phosphate → CDP-1,2-dioctadecanoylglycerol + Diphosphate in the cytosol. CDP-diacylglycerol synthetase (n-C18:0) (EC 2.7.7.41), encoded by WP_047796380.1.
- CDP-1,2-dioctadecanoylglycerol + L-Serine → CMP + H+ + Phosphatidylserine (dioctadecanoyl, n-C18:0) in the cytosol. Phosphatidylserine syntase (n-C18:0) (EC 2.7.8.8), no gene assigned.
- H+ + Phosphatidylserine (dioctadecanoyl, n-C18:0) → CO2 + Phosphatidylethanolamine (dioctadecanoyl, n-C18:0) in the cytosol. Phosphatidylserine decarboxylase (n-C18:0) (EC 4.1.1.65), no gene assigned.
- H+ + Cis-octadec-11-enoyl-[acyl-carrier protein] (n-C18:1) + Phosphate → Acyl carrier protein + Octadecanoyl-phosphate (n-C18:1) in the cytosol. Acyl-(acyl carrier protein):phosphate acyltransferase (C18:1), encoded by WP_002435190.1.
- Glycerol 3-phosphate + Octadecanoyl-phosphate (n-C18:1) → 1-octadec-11-enoyl-sn-glycerol 3-phosphate + H+ + Phosphate in the cytosol. Acyl-phosphate:glycerol-3-phosphate acyltransferase (C18:1), encoded by WP_002433567.1.
- 1-octadec-11-enoyl-sn-glycerol 3-phosphate + Cis-octadec-11-enoyl-[acyl-carrier protein] (n-C18:1) → Acyl carrier protein + 1,2-dioctadec-11-enoyl-sn-glycerol 3-phosphate in the cytosol. 1-octadec-7-enoyl-sn-glycerol 3-phosphate O-acyltransferase (n-C18:1) (EC 2.3.1.51), no gene assigned.
- CTP + H+ + 1,2-dioctadec-11-enoyl-sn-glycerol 3-phosphate → CDP-1,2-dioctadec-11-enoylglycerol + Diphosphate in the cytosol. CDP-diacylglycerol synthetase (n-C18:1) (EC 2.7.7.41), encoded by WP_047796380.1.
- CDP-1,2-dioctadec-11-enoylglycerol + L-Serine → CMP + H+ + Phosphatidylserine (dioctadec-11-enoyl, n-C18:1) in the cytosol. Phosphatidylserine syntase (n-C18:1) (EC 2.7.8.8), no gene assigned.
- H+ + Phosphatidylserine (dioctadec-11-enoyl, n-C18:1) → CO2 + Phosphatidylethanolamine (dioctadec-11-enoyl, n-C18:1) in the cytosol. Phosphatidylserine decarboxylase (n-C18:1) (EC 4.1.1.65), no gene assigned.
- 2-tetradecanoyl-sn-glycerol 3-phosphate + H2O → Glycerol 3-phosphate + 2 H+ + Tetradecanoate (n-C14:0) in the cytosol. Lysophospholipase L2 (2-acylglycerophosphotidate, n-C14:0) (EC 3.1.1.5), no gene assigned.
- Glycerol 3-phosphate + Myristoyl-ACP (n-C14:0ACP) → 1-tetradecanoyl-sn-glycerol 3-phosphate + Acyl carrier protein in the cytosol. Glycerol-3-phosphate acyltransferase (C14:0) (EC 2.3.1.15), encoded by WP_002435190.1.
- Glycerol 3-phosphate + Palmitoyl-ACP (n-C16:0ACP) → 1-hexadecanoyl-sn-glycerol 3-phosphate + Acyl carrier protein in the cytosol. Glycerol-3-phosphate acyltransferase (C16:0) (EC 2.3.1.15), encoded by WP_002433567.1 or WP_002435190.1.
- Glycerol 3-phosphate + Octadecanoyl-ACP (n-C18:0ACP) → 1-octadecanoyl-sn-glycerol 3-phosphate + Acyl carrier protein in the cytosol. Glycerol-3-phosphate acyltransferase (C18:0) (EC 2.3.1.15), encoded by WP_002433567.1 or WP_002435190.1.
- Glycerol 3-phosphate + Cis-octadec-11-enoyl-[acyl-carrier protein] (n-C18:1) → 1-octadec-11-enoyl-sn-glycerol 3-phosphate + Acyl carrier protein in the cytosol. Glycerol-3-phosphate acyltransferase (C18:1) (EC 2.3.1.15), encoded by WP_002433567.1 or WP_002435190.1.
- 2-octadecanoyl-sn-glycerol 3-phosphate + H2O → Glycerol 3-phosphate + 2 H+ + Octadecanoate (n-C18:0) in the cytosol. Lysophospholipase L2 (2-acylglycerophosphotidate, n-C18:0) (EC 3.1.1.5), no gene assigned.
- 2-octadec-11-enoyl-sn-glycerol 3-phosphate + H2O → Glycerol 3-phosphate + 2 H+ + Octadecenoate (n-C18:1) in the cytosol. Lysophospholipase L2 (2-acylglycerophosphotidate, n-C18:1), no gene assigned.
- 2-Acyl-sn-glycero-3-phosphoethanolamine (n-C14:0) + H2O → Sn-Glycero-3-phosphoethanolamine + H+ + Tetradecanoate (n-C14:0) in the cytosol. Lysophospholipase L2 (2-acylglycerophosphoethanolamine, n-C14:0), no gene assigned.
- Sn-Glycero-3-phosphoethanolamine + H2O → Ethanolamine + Glycerol 3-phosphate + H+ in the cytosol. Glycerophosphodiester phosphodiesterase (Glycerophosphoethanolamine) (EC 3.1.4.46), encoded by WP_037549452.1 or WP_047796018.1 or WP_047796141.1.
- 2-Acyl-sn-glycero-3-phosphoethanolamine (n-C16:0) + H2O → Sn-Glycero-3-phosphoethanolamine + H+ + Hexadecanoate (n-C16:0) in the cytosol. Lysophospholipase L2 (2-acylglycerophosphoethanolamine, n-C16:0) (EC 3.1.1.5), encoded by WP_047796412.1.
- 2-Acyl-sn-glycero-3-phosphoethanolamine (n-C16:0) + ATP + Hexadecanoate (n-C16:0) → AMP + Phosphatidylethanolamine (dihexadecanoyl, n-C16:0) + Diphosphate in the cytosol. 2-acyl-glycerophospho-ethanolamine acyltransferase (n-C16:0) (EC 2.3.1.40), no gene assigned.
- 2-Acyl-sn-glycero-3-phosphoethanolamine (n-C18:0) + H2O → Sn-Glycero-3-phosphoethanolamine + H+ + Octadecanoate (n-C18:0) in the cytosol. Lysophospholipase L2 (2-acylglycerophosphoethanolamine, n-C18:0) (EC 3.1.1.5), encoded by WP_047796412.1.
- 2-Acyl-sn-glycero-3-phosphoethanolamine (n-C18:1) + H2O → Sn-Glycero-3-phosphoethanolamine + H+ + Octadecenoate (n-C18:1) in the cytosol. Lysophospholipase L2 (2-acylglycerophosphoethanolamine, n-C18:1), no gene assigned.
- H2O + 1,2-ditetradecanoyl-sn-glycerol 3-phosphate → 2-tetradecanoyl-sn-glycerol 3-phosphate + Tetradecanoate (n-C14:0) in the periplasm. Phospholipase A1 (phosphatidate, n-C14:0) (periplasm) (EC 3.1.1.32), no gene assigned.
- H2O + 1,2-dioctadecanoyl-sn-glycerol 3-phosphate → 2-octadecanoyl-sn-glycerol 3-phosphate + Octadecanoate (n-C18:0) in the periplasm. Phospholipase A1 (phosphatidate, n-C18:0) (periplasm) (EC 3.1.1.32), no gene assigned.
- H2O + 1,2-dioctadec-11-enoyl-sn-glycerol 3-phosphate → 2-octadec-11-enoyl-sn-glycerol 3-phosphate + Octadecenoate (n-C18:1) in the periplasm. Phospholipase A1 (phosphatidate, n-C18:1) (periplasm), no gene assigned.
- H2O + Phosphatidylethanolamine (didodecanoyl, n-C12:0) → 2-Acyl-sn-glycero-3-phosphoethanolamine (n-C12:0) + Dodecanoate (n-C12:0) + H+ in the periplasm. Phospholipase A1 (phosphatidylethanolamine, n-C12:0) (periplasm), no gene assigned.
- H2O + Phosphatidylethanolamine (ditetradecanoyl, n-C14:0) → 2-Acyl-sn-glycero-3-phosphoethanolamine (n-C14:0) + H+ + Tetradecanoate (n-C14:0) in the periplasm. Phospholipase A1 (phosphatidylethanolamine, n-C14:0) (periplasm), no gene assigned.
- H2O + Phosphatidylethanolamine (ditetradec-7-enoyl, n-C14:1) → 2-Acyl-sn-glycero-3-phosphoethanolamine (n-C14:1) + H+ + Tetradecenoate (n-C14:1) in the periplasm. Phospholipase A1 (phosphatidylethanolamine, n-C14:1) (periplasm), no gene assigned.
- H2O + Phosphatidylethanolamine (dihexadecanoyl, n-C16:0) → 2-Acyl-sn-glycero-3-phosphoethanolamine (n-C16:0) + H+ + Hexadecanoate (n-C16:0) in the periplasm. Phospholipase A1 (phosphatidylethanolamine, n-C16:0) (periplasm) (EC 3.1.1.32), no gene assigned.
- H2O + Phosphatidylethanolamine (dihexadec-9enoyl, n-C16:1) → 2-Acyl-sn-glycero-3-phosphoethanolamine (n-C16:1) + H+ + Hexadecenoate (n-C16:1) in the periplasm. Phospholipase A1 (phosphatidylethanolamine, n-C16:1) (periplasm), no gene assigned.
- H2O + Phosphatidylethanolamine (dioctadecanoyl, n-C18:0) → 2-Acyl-sn-glycero-3-phosphoethanolamine (n-C18:0) + H+ + Octadecanoate (n-C18:0) in the periplasm. Phospholipase A1 (phosphatidylethanolamine, n-C18:0) (periplasm) (EC 3.1.1.32), no gene assigned.
- H2O + Phosphatidylethanolamine (dioctadec-11-enoyl, n-C18:1) → 2-Acyl-sn-glycero-3-phosphoethanolamine (n-C18:1) + H+ + Octadecenoate (n-C18:1) in the periplasm. Phospholipase A1 (phosphatidylethanolamine, n-C18:1) (periplasm), no gene assigned.
- H2O + 1,2-didodecanoyl-sn-glycerol 3-phosphate → 1-dodecanoyl-sn-glycerol 3-phosphate + Dodecanoate (n-C12:0) + H+ in the periplasm. Phospholipase A2 (phosphatidate, n-C12:0) (periplasm) (EC 3.1.1.4), no gene assigned.
- 1-dodecanoyl-sn-glycerol 3-phosphate + H2O → Dodecanoate (n-C12:0) + Glycerol 3-phosphate + H+ in the periplasm. Lysophospholipase L1 (2-acylglycerophosphotidate, n-C12:0) (periplasm) (EC 3.1.1.5), no gene assigned.
- H2O + 1,2-dihexadecanoyl-sn-glycerol 3-phosphate → 1-hexadecanoyl-sn-glycerol 3-phosphate + H+ + Hexadecanoate (n-C16:0) in the periplasm. Phospholipase A2 (phosphatidate, n-C16:0) (periplasm) (EC 3.1.1.4), no gene assigned.
- 1-hexadecanoyl-sn-glycerol 3-phosphate + H2O → Glycerol 3-phosphate + H+ + Hexadecanoate (n-C16:0) in the periplasm. Lysophospholipase L1 (2-acylglycerophosphotidate, n-C16:0) (periplasm) (EC 3.1.1.5), no gene assigned.

Subsystem: Glycerophospholipid metabolism